One subsystem of iCHO_K1_used (KontoravdiLab/Bilevel-strain-design), a genome-scale metabolic model of an organism or community that the file does not name: 6 reactions and 5 genes.

1. FAD diphosphatase, EC 3.6.1.18, 3.6.1.9
   H2O + FAD → 2 H+ + AMP(2-) + FMN  (extracellular space)
   Genes: 100750518

2. FAD diphosphatase, EC 3.6.1.18, 3.6.1.9
   H2O + FAD → 2 H+ + AMP(2-) + FMN  (cytosol)
   Genes: 100750518

3. acid phosphatase (FMN), EC 3.1.3.102, 3.1.3.2
   H2O + FMN → phosphate + Riboflavin  (cytosol)
   Genes: (100773599) or (100763644)

4. riboflavin kinase, EC 2.7.1.26
   ATP(4-) + Riboflavin → H+ + ADP(3-) + FMN  (cytosol)
   Genes: 100767410

5. FMN adenylyltransferase, EC 2.7.7.2
   H+ + ATP(4-) + FMN → Diphosphate(3-) + FAD  (cytosol)
   Genes: 100774575

6. RE3347
   H+ + NADH(2-) + FAD ⇌ NAD(1-) + FADH2  (cytosol)

Subsystem: VITAMIN B2 METABOLISM